Tropane, piperidine and pyridine alkaloid biosynthesis in Helicobacter pylori (strain P12)
Subsystem of Path2Models BMID000000142024, a genome-scale metabolic model of Helicobacter pylori (strain P12). It holds 4 reactions and 2 genes.
The model assigns no subsystems; reactions are grouped by the KEGG pathway of their KEGG reaction, so a group may be only a fragment of its pathway. Arrows are two-way because the pipeline did not curate directions.

1. L-Phenylalanine:2-oxoglutarate aminotransferase (MNXR32168_i), EC 2.6.1.1, 2.6.1.24, 2.6.1.42, 2.6.1.5, 2.6.1.57, 2.6.1.58, 2.6.1.60, 2.6.1.7, 2.6.1.9
   2-oxoglutarate + L-phenylalanine ⇌ keto-phenylpyruvate + L-glutamate  (intracellular)
   Genes: HPP12_0685 or MetaCyc_GJ8D_699_MONOMER

2. L-phenylalanine:pyruvate aminotransferase (MNXR8072_i), EC 2.6.1.58
   pyruvate + L-phenylalanine ⇌ keto-phenylpyruvate + L-alanine zwitterion  (intracellular)
   Genes: HPP12_0685

3. (S)-2-Amino-6-oxohexanoate hydro-lyase (spontaneous) (MNXR317_i), EC 1.4.1.18
   H(+) + H2O + L-1-piperideine-6-carboxylate ⇌ allysine zwitterion  (intracellular)

4. L-Lysine:NAD+ 6-oxidoreductase (deaminating) (MNXR7284_i), EC 1.4.1.18
   H2O + L-lysinium(1+) + NAD(+) ⇌ H(+) + NADH(2-) + NH4(+) + allysine zwitterion  (intracellular)